Glycine, serine and threonine metabolism in an organism or community that the file does not name
Subsystem of Bacteroides_34 (cgj-tang/MAMBO_MCMC_run), a genome-scale metabolic model of an organism or community that the file does not name. It holds 21 reactions and 22 genes.
The model file names no subsystems; reactions are grouped by the subsystem or pathway that their identifiers have in BiGG, VMH, KEGG or MetaCyc, so a group may be only a fragment of its pathway.

1. L-Homoserine:NADP+ oxidoreductase, EC 1.1.1.3
   NADP + L-Homoserine <=> NADPH + H+ + L-Aspartate4-semialdehyde  (cytosol_0)
   Genes: kb|g.2291.peg.3048

2. L-Homoserine:NAD+ oxidoreductase, EC 1.1.1.3
   NAD + L-Homoserine <=> NADH + H+ + L-Aspartate4-semialdehyde  (cytosol_0)
   Genes: kb|g.2291.peg.3048

3. D-Glycerate:NADP+ 2-oxidoreductase, EC 1.1.1.26, 1.1.1.29, 1.1.1.81
   NAD + Glycerate <=> NADH + H+ + Hydroxypyruvate  (cytosol_0)
   Genes: kb|g.2291.peg.274

4. D-Glycerate:NADP+ 2-oxidoreductase, EC 1.1.1.79, 1.1.1.81
   NADP + Glycerate <=> NADPH + H+ + Hydroxypyruvate  (cytosol_0)
   Genes: kb|g.2291.peg.274

5. O-Phospho-L-homoserine phospho-lyase (adding water), EC 4.2.3.1, 4.2.99.2
   H2O + O-Phospho-L-homoserine => Phosphate + H+ + L-Threonine  (cytosol_0)
   Genes: kb|g.2291.peg.3866

6. L-threonine ammonia-lyase, EC 4.3.1.19
   L-Threonine => NH3 + 2-Oxobutyrate  (cytosol_0)
   Genes: kb|g.2291.peg.412

7. L-Threonine:NAD+ oxidoreductase, EC 1.1.1.103
   NAD + L-Threonine <=> NADH + H+ + L-2-Amino-acetoacetate  (cytosol_0)
   Genes: kb|g.2291.peg.1635

8. Succinyl-CoA:glycine C-succinyl-transferase(decarboxylating), EC 2.3.1.29
   Acetyl-CoA + Glycine <=> CoA + L-2-Amino-acetoacetate  (cytosol_0)
   Genes: kb|g.2291.peg.1699

9. 3-Phosphoserine:2-oxoglutarate aminotransferase, EC 2.6.1.52
   2-Oxoglutarate + phosphoserine <=> L-Glutamate + 3-Phosphonooxypyruvate  (cytosol_0)
   Genes: kb|g.2291.peg.1119

10. 3-Phospho-D-glycerate:NAD+ 2-oxidoreductase, EC 1.1.1.95
   NAD + 3-Phosphoglycerate <=> NADH + H+ + 3-Phosphonooxypyruvate  (cytosol_0)
   Genes: (kb|g.2291.peg.622) or (kb|g.2291.peg.1303)

11. ATP:L-aspartate 4-phosphotransferase, EC 2.7.2.4
   ATP + L-Aspartate + H+ <=> ADP + 4-Phospho-L-aspartate  (cytosol_0)
   Genes: (kb|g.2291.peg.3048) or (kb|g.2291.peg.1628) or (kb|g.2291.peg.293)

12. L-Aspartate-4-semialdehyde:NADP+ oxidoreductase (phosphorylating), EC 1.2.1.11
   NADPH + 4-Phospho-L-aspartate => NADP + Phosphate + L-Aspartate4-semialdehyde  (cytosol_0)
   Genes: kb|g.2291.peg.3653

13. ATP:(R)-glycerate 3-phosphotransferase, EC 2.7.1.31
   ATP + Glycerate <=> ADP + 3-Phosphoglycerate  (cytosol_0)
   Genes: kb|g.2291.peg.3746

14. L-O-Phosphoserine phosphohydrolase, EC 3.1.3.3
   H2O + phosphoserine => Phosphate + L-Serine + H+  (cytosol_0)
   Genes: kb|g.2291.peg.3495

15. L-Serine hydro-lyase (adding indoleglycerol-phosphate), EC 4.2.1.20
   L-Serine + Indoleglycerol phosphate => H2O + L-Tryptophan + Glyceraldehyde3-phosphate  (cytosol_0)
   Genes: (kb|g.2291.peg.898) and (kb|g.2291.peg.722)

16. 5,10-Methylenetetrahydrofolate:glycine hydroxymethyltransferase, EC 2.1.2.1
   H2O + Glycine + 5-10-Methylenetetrahydrofolate <=> L-Serine + Tetrahydrofolate  (cytosol_0)
   Genes: kb|g.2291.peg.1809

17. L-serine ammonia-lyase, EC 4.2.1.13, 4.3.1.17, 4.3.1.19
   L-Serine => NH3 + Pyruvate  (cytosol_0)
   Genes: (kb|g.2291.peg.1432) and (kb|g.2291.peg.1432)

18. S-aminomethyldihydrolipoylprotein:(6S)-tetrahydrofolate, EC 2.1.2.10
   Tetrahydrofolate + S-Aminomethyldihydrolipoylprotein => NH3 + 5-10-Methylenetetrahydrofolate + Dihydrolipolprotein  (cytosol_0)
   Genes: (kb|g.2291.peg.2623) and (kb|g.2291.peg.2528)

19. dihydrolipoylprotein:NAD+ oxidoreductase, EC 1.8.1.4
   NAD + Dihydrolipolprotein <=> NADH + H+ + Lipoylprotein  (cytosol_0)
   Genes: (kb|g.2291.peg.1529) or ((kb|g.2291.peg.2623) and unknown genes or ((kb|g.2291.peg.2623) and (kb|g.2291.peg.4469))

20. glycine:lipoylprotein oxidoreductase (decarboxylating and, EC 1.4.4.2
   Glycine + H+ + Lipoylprotein => CO2 + S-Aminomethyldihydrolipoylprotein  (cytosol_0)
   Genes: kb|g.2291.peg.4469

21. 1 Aminopropan 2 ol NAD oxidoreductase, EC 1.1.1.75
   NAD + 1-Aminopropan-2-ol => NADH + H+ + Aminoacetone  (cytosol_0)
   Genes: unknown gene